Pathway: Citrate cycle (TCA cycle) - Klebsiella aerogenes EA1509E
KEGG pathway ear00020
Organism: Klebsiella aerogenes EA1509E (Prokaryotes > Bacteria > Enterobacteria > Klebsiella)
Projected from a reference pathway through KEGG orthologs, so not all of it need apply to this organism.
Class: Metabolism > Carbohydrate metabolism

The citrate cycle (TCA cycle, Krebs cycle) is an important aerobic pathway for the final steps of the oxidation of carbohydrates and fatty acids. The cycle starts with acetyl-CoA, the activated form of acetate, derived from glycolysis and pyruvate oxidation for carbohydrates and from beta oxidation of fatty acids. The two-carbon acetyl group in acetyl-CoA is transferred to the four-carbon compound of oxaloacetate to form the six-carbon compound of citrate. In a series of reactions two carbons in citrate are oxidized to CO2 and the reaction pathway supplies NADH for use in the oxidative phosphorylation and other metabolic processes. The pathway also supplies important precursor metabolites including 2-oxoglutarate. At the end of the cycle the remaining four-carbon part is transformed back to oxaloacetate. According to the genome sequence data, many organisms seem to lack genes for the full cycle, but contain genes for specific segments.

Citrate cycle (TCA cycle, Krebs cycle) (module M00009, complete in this genome)
(1) Acetyl-CoA + Oxaloacetate <=> Citrate. Citrate + CoA <=> Acetyl-CoA + H2O + Oxaloacetate (R00351, EC 2.3.3.1). Catalysed by citrate synthase: CCG31141.
(2) Citrate <=> Isocitrate. Citrate <=> cis-Aconitate + H2O (R01325, EC 4.2.1.3). Catalysed by aconitate hydratase: CCG29669, CCG31808; aconitate hydratase 2 / 2-methylisocitrate dehydratase: CCG31701. Then: Isocitrate <=> cis-Aconitate + H2O (R01900, EC 4.2.1.3). Catalysed by aconitate hydratase: CCG29669, CCG31808; aconitate hydratase 2 / 2-methylisocitrate dehydratase: CCG31701. Alternatively: Citrate <=> Isocitrate (R01324, EC 4.2.1.3). Catalysed by aconitate hydratase: CCG29669, CCG31808; aconitate hydratase 2 / 2-methylisocitrate dehydratase: CCG31701.
(3) Isocitrate => 2-Oxoglutarate. Isocitrate + NADP+ <=> Oxalosuccinate + NADPH + H+ (R01899, EC 1.1.1.42). Catalysed by isocitrate dehydrogenase: CCG30596. Then: Oxalosuccinate <=> 2-Oxoglutarate + CO2 (R00268, EC 1.1.1.42). Catalysed by isocitrate dehydrogenase: CCG30596. Alternatively: Isocitrate + NADP+ <=> 2-Oxoglutarate + CO2 + NADPH + H+ (R00267, EC 1.1.1.42). Catalysed by isocitrate dehydrogenase: CCG30596.
(4) 2-Oxoglutarate + Enzyme N6-(lipoyl)lysine => [Dihydrolipoyllysine-residue succinyltransferase] S-succinyldihydrolipoyllysine. 2-Oxoglutarate + Thiamin diphosphate <=> 3-Carboxy-1-hydroxypropyl-ThPP + CO2 (R00621, EC 1.2.4.2). Catalysed by 2-oxoglutarate dehydrogenase E1 component: CCG31136. Then: 3-Carboxy-1-hydroxypropyl-ThPP + Enzyme N6-(lipoyl)lysine <=> [Dihydrolipoyllysine-residue succinyltransferase] S-succinyldihydrolipoyllysine + Thiamin diphosphate (R03316, EC 1.2.4.2). Catalysed by 2-oxoglutarate dehydrogenase E1 component: CCG31136. Alternatively: 2-Oxoglutarate + Enzyme N6-(lipoyl)lysine <=> [Dihydrolipoyllysine-residue succinyltransferase] S-succinyldihydrolipoyllysine + CO2 (R01700, EC 1.2.4.2). Catalysed by 2-oxoglutarate dehydrogenase E1 component: CCG31136.
(5) [Dihydrolipoyllysine-residue succinyltransferase] S-succinyldihydrolipoyllysine <=> Succinyl-CoA + Enzyme N6-(dihydrolipoyl)lysine. Succinyl-CoA + Enzyme N6-(dihydrolipoyl)lysine <=> CoA + [Dihydrolipoyllysine-residue succinyltransferase] S-succinyldihydrolipoyllysine (R02570, EC 2.3.1.61). Catalysed by 2-oxoglutarate dehydrogenase E2 component (dihydrolipoamide succinyltransferase): CCG31135.
(6) Enzyme N6-(dihydrolipoyl)lysine <=> Enzyme N6-(lipoyl)lysine. Enzyme N6-(dihydrolipoyl)lysine + NAD+ <=> Enzyme N6-(lipoyl)lysine + NADH + H+ (R07618, EC 1.8.1.4). Catalysed by dihydrolipoyl dehydrogenase: CCG31706.
(7) Succinyl-CoA <=> Succinate. ATP + Succinate + CoA <=> ADP + Orthophosphate + Succinyl-CoA (R00405, EC 6.2.1.5). Catalysed by succinyl-CoA synthetase alpha subunit: CCG31133; succinyl-CoA synthetase beta subunit: CCG31134.
(8) Succinate <=> Fumarate. Quinone + Succinate <=> Hydroquinone + Fumarate (R02164, EC 1.3.5.1). Catalysed by succinate dehydrogenase flavoprotein subunit: CCG31138; succinate dehydrogenase iron-sulfur subunit: CCG31137; succinate dehydrogenase cytochrome b subunit: CCG31140; succinate dehydrogenase membrane anchor subunit: CCG31139; succinate dehydrogenase flavoprotein subunit: CCG32191; succinate dehydrogenase iron-sulfur subunit: CCG32192; succinate dehydrogenase subunit C: CCG32193; succinate dehydrogenase subunit D: CCG32194.
(9) Fumarate <=> (S)-Malate. (S)-Malate <=> Fumarate + H2O (R01082, EC 4.2.1.2). Catalysed by fumarate hydratase D: CCG30457; fumarate hydratase, class I: CCG30251, CCG30283; fumarate hydratase, class II: CCG30282.
(10) (S)-Malate => Oxaloacetate. (S)-Malate + NAD+ <=> Oxaloacetate + NADH + H+ (R00342, EC 1.1.1.37). Catalysed by malate dehydrogenase: CCG33079. Alternatively: (S)-Malate + Quinone <=> Oxaloacetate + Hydroquinone (R00361, EC 1.1.5.4). Catalysed by malate dehydrogenase (quinone): CCG28987, CCG30242.

Pyruvate oxidation, pyruvate => acetyl-CoA (module M00307, complete in this genome)
(1) Pyruvate + Thiamin diphosphate => 2-(alpha-Hydroxyethyl)thiamine diphosphate. Pyruvate + Thiamin diphosphate <=> 2-(alpha-Hydroxyethyl)thiamine diphosphate + CO2 (R00014, EC 1.2.4.1). Catalysed by pyruvate dehydrogenase E1 component: CCG31708.
(2) 2-(alpha-Hydroxyethyl)thiamine diphosphate + Enzyme N6-(lipoyl)lysine <=> [Dihydrolipoyllysine-residue acetyltransferase] S-acetyldihydrolipoyllysine + Thiamin diphosphate (R03270, EC 1.2.4.1). Catalysed by pyruvate dehydrogenase E1 component: CCG31708.
(3) [Dihydrolipoyllysine-residue acetyltransferase] S-acetyldihydrolipoyllysine <=> Acetyl-CoA + Enzyme N6-(dihydrolipoyl)lysine. Acetyl-CoA + Enzyme N6-(dihydrolipoyl)lysine <=> CoA + [Dihydrolipoyllysine-residue acetyltransferase] S-acetyldihydrolipoyllysine (R02569, EC 2.3.1.12). Catalysed by pyruvate dehydrogenase E2 component (dihydrolipoyllysine-residue acetyltransferase): CCG31707.
* Alternative to steps 1-3: Pyruvate => Acetyl-CoA. Pyruvate + CoA + NAD+ <=> Acetyl-CoA + CO2 + NADH + H+ (R00209, EC 1.2.1.104). Catalysed by pyruvate dehydrogenase E1 component: CCG31708; dihydrolipoyl dehydrogenase: CCG31706; pyruvate dehydrogenase E2 component (dihydrolipoyllysine-residue acetyltransferase): CCG31707. Alternatively: 2 Reduced ferredoxin + Acetyl-CoA + CO2 + 2 H+ <=> 2 Oxidized ferredoxin + Pyruvate + CoA (R01196, EC 1.2.7.1). Catalysed by pyruvate-ferredoxin/flavodoxin oxidoreductase: CCG29762. Alternatively: Pyruvate + CoA + Oxidized flavodoxin <=> Acetyl-CoA + CO2 + Reduced flavodoxin (R10866, EC 1.2.8.1). Catalysed by pyruvate-ferredoxin/flavodoxin oxidoreductase: CCG29762.
(4) Enzyme N6-(dihydrolipoyl)lysine <=> Enzyme N6-(lipoyl)lysine. Reaction R07618 (CCG31706), as in step 6 of module M00009.

Further reactions
* Oxaloacetate => Phosphoenolpyruvate. ATP + Oxaloacetate <=> ADP + Phosphoenolpyruvate + CO2 (R00341, EC 4.1.1.49). Catalysed by phosphoenolpyruvate carboxykinase (ATP): CCG32951.

Compounds on the reference map, across all species
Pyruvate; Acetyl-CoA; 2-Oxoglutarate; Oxaloacetate; Succinate; Thiamin diphosphate; Phosphoenolpyruvate; Succinyl-CoA; Fumarate; (S)-Malate; Citrate; Isocitrate; cis-Aconitate; 2-(alpha-Hydroxyethyl)thiamine diphosphate; Oxalosuccinate; 3-Carboxy-1-hydroxypropyl-ThPP; Enzyme N6-(lipoyl)lysine; Enzyme N6-(dihydrolipoyl)lysine; [Dihydrolipoyllysine-residue succinyltransferase] S-succinyldihydrolipoyllysine; [Dihydrolipoyllysine-residue acetyltransferase] S-acetyldihydrolipoyllysine

Modules complete in this genome
* Citrate cycle, first carbon oxidation, oxaloacetate => 2-oxoglutarate (M00010)
* Citrate cycle, second carbon oxidation, 2-oxoglutarate => oxaloacetate (M00011)
* Gluconeogenesis, oxaloacetate => fructose-6P (M00003)
* Citrate cycle (TCA cycle, Krebs cycle) (M00009)
* Pyruvate oxidation, pyruvate => acetyl-CoA (M00307)

Related pathways
* Glycolysis / Gluconeogenesis; Ascorbate and aldarate metabolism; Fatty acid biosynthesis; Fatty acid degradation; Oxidative phosphorylation; Arginine biosynthesis; Alanine, aspartate and glutamate metabolism; Valine, leucine and isoleucine degradation; Tyrosine metabolism; D-Amino acid metabolism; Glyoxylate and dicarboxylate metabolism
